AGORA2 Shigella dysenteriae CDC 74 1112: Lipopolysaccharide biosynthesis
Organism: Shigella dysenteriae CDC 74 1112
30 reactions and 20 genes.

1. 3-deoxy-D-manno-octulosonic-acid 8-phosphate synthease, reversible, EC 2.5.1.55
   D-Arabinose 5-phosphate + H2O + Phosphoenolpyruvate ⇌ 3-Deoxy-D-manno-octulosonate 8-phosphate + phosphate  (cytosol)
   Genes: SDB_RS08975

2. 3-deoxy-manno-octulosonate-8-phosphatase, EC 3.1.3.45
   H2O + 3-Deoxy-D-manno-octulosonate 8-phosphate → 3-Deoxy-D-manno-2-octulosonate + phosphate  (cytosol)
   Genes: SDB_RS07805

3. 3-deoxy-manno-octulosonate cytidylyltransferase, EC 2.7.7.38
   CTP + 3-Deoxy-D-manno-2-octulosonate → CMP-3-deoxy-D-manno-octulosonate + Diphosphate  (cytosol)
   Genes: SDB_RS02575

4. 3-deoxy-D-manno-octulosonic acid transferase, EC 2.4.99.13
   CMP-3-deoxy-D-manno-octulosonate + KDO-lipid IV(A) ⇌ CMP + H+ + KDO(2)-lipid IV(A)  (cytosol)

5. Endotoxin Synthesis (lauroyl transferase), EC 2.3.1.-
   Dodecanoyl-ACP (n-C12:0ACP) + KDO(2)-lipid IV(A) → acyl carrier protein + KDO(2)-lipid IV(A) with laurate  (cytosol)
   Genes: SDB_RS03810 or SDB_RS01110 or SDB_RS15930 or SDB_RS12665

6. Endotoxin Synthesis (myristoyl transferase), EC 2.3.1.-
   KDO(2)-lipid IV(A) with laurate + Myristoyl-ACP (n-C14:0ACP) → acyl carrier protein + KDO(2)-lipid (A)  (cytosol)

7. heptosyltransferase I (LPS core synthesis), EC 2.4.1.-
   ADP-L-glycero-D-manno-heptose + KDO(2)-lipid (A) → ADP + H+ + heptosyl-kdo2-lipidA  (cytosol)
   Genes: SDB_RS14800

8. heptosyltransferase II (LPS core synthesis), EC 2.4.1.-
   ADP-L-glycero-D-manno-heptose + heptosyl-kdo2-lipidA → ADP + H+ + heptosyl-heptosyl-kdo2-lipidA  (cytosol)
   Genes: SDB_RS14795

9. LPS heptose kinase I (LPS core synthesis), EC 2.7.1.166
   ATP + heptosyl-heptosyl-kdo2-lipidA → ADP + H+ + phospho-heptosyl-heptosyl-kdo2-lipidA  (cytosol)
   Genes: SDB_RS14835

10. heptosyltransferase III (LPS core synthesis), EC 2.4.1.-
   ADP-L-glycero-D-manno-heptose + phospho-heptosyl-heptosyl-kdo2-lipidA → ADP + H+ + heptosyl-phospho-heptosyl-heptosyl-kdo2-lipidA  (cytosol)
   Genes: SDB_RS14845

11. LPS heptose kinase II (LPS core synthesis), EC 2.7.1.167
   ATP + heptosyl-phospho-heptosyl-heptosyl-kdo2-lipidA → ADP + H+ + phospho-heptosyl-phospho-heptosyl-heptosyl-kdo2-lipidA  (cytosol)
   Genes: SDB_RS14820

12. 3-deoxy-D-manno-octulosonic acid transferase III (LPS core biosynthesis), EC 2.4.99.12
   CMP-3-deoxy-D-manno-octulosonate + phospho-heptosyl-phospho-heptosyl-heptosyl-kdo2-lipidA → CMP + H+ + kdo-phospho-heptosyl-phospho-heptosyl-heptosyl-kdo2-lipidA  (cytosol)

13. rhamnosyltransferase I (LPS core biosynthesis), EC 2.4.1.-
   dTDP-L-rhamnose + kdo-phospho-heptosyl-phospho-heptosyl-heptosyl-kdo2-lipidA → dTDP + H+ + inner core oligosaccharide lipid A (E coli)  (cytosol)

14. glucosyltransferase I (LPS core synthesis), EC 2.4.1.-
   inner core oligosaccharide lipid A (E coli) + UDPglucose → glucosyl-inner core oligosaccharide lipid A + H+ + UDP  (cytosol)
   Genes: SDB_RS14840

15. galactosyltransferase I (LPS core synthesis), EC 2.4.1.-
   glucosyl-inner core oligosaccharide lipid A + UDPglucose → galactosyl-glucosyl-inner core oligosaccharide lipid A + H+ + UDP  (cytosol)

16. glucosyltransferase II (LPS core synthesis), EC 2.4.1.-
   galactosyl-glucosyl-inner core oligosaccharide lipid A + UDPglucose → glucosyl-galactosyl-glucosyl-inner core oligosaccharide lipid A + H+ + UDP  (cytosol)

17. glucosyltransferase III (LPS core synthesis), EC 2.4.1.-
   glucosyl-galactosyl-glucosyl-inner core oligosaccharide lipid A + UDPglucose → glucosyl-glucosyl-galactosyl-glucosyl-inner core oligosaccharide lipid A + H+ + UDP  (cytosol)
   Genes: SDB_RS14815

18. heptosyltransferase IV (LPS core synthesis), EC 2.4.1.56
   ADP-L-glycero-D-manno-heptose + glucosyl-glucosyl-galactosyl-glucosyl-inner core oligosaccharide lipid A → ADP + core oligosaccharide lipid A + H+  (cytosol)

19. 3-deoxy-D-manno-octulosonic acid transferase, EC 2.4.99.12
   CMP-3-deoxy-D-manno-octulosonate + 2,3,23-Tetrakis(beta-hydroxymyristoyl)-D-glucosaminyl-1,6-beta-D-glucosamine 1,4-bisphosphate → CMP + H+ + KDO-lipid IV(A)  (cytosol)

20. sedoheptulose 7-phosphate isomerase (reversible), EC 5.3.1.-
   Sedoheptulose 7-phosphate ⇌ D-Glycero-D-manno-heptose 7-phosphate  (cytosol)

21. D-glycero-D-manno-heptose 7-phosphate kinase, EC 2.7.1.167, 2.7.7.70
   ATP + D-Glycero-D-manno-heptose 7-phosphate → ADP + D-Glycero-D-manno-heptose 1,7-bisphosphate + H+  (cytosol)

22. D-glycero-D-manno-heptose 1,7-bisphosphate phosphatase, EC 3.1.3.82, 3.1.3.83
   D-Glycero-D-manno-heptose 1,7-bisphosphate + H2O → D-Glycero-D-manno-heptose 1-phosphate + phosphate  (cytosol)
   Genes: SDB_RS03020

23. D-glycero-D-manno-hepose 1-phosphate adenyltransferase, EC 2.7.1.167, 2.7.7.70
   ATP + D-Glycero-D-manno-heptose 1-phosphate + H+ → ADP-D-glycero-D-manno-heptose + Diphosphate  (cytosol)

24. ADP-D-glycero-D-manno-heptose epimerase, EC 5.1.3.20
   ADP-D-glycero-D-manno-heptose → ADP-L-glycero-D-manno-heptose  (cytosol)
   Genes: SDB_RS14790

25. dTDP-4-dehydrorhamnose reductase, reversible, EC 1.1.1.133
   dTDP-4-dehydro-6-deoxy-L-mannose(2-) + H+ + NADPH ⇌ dTDP-L-rhamnose + NADP+  (cytosol)

26. UDP-3-O-acetylglucosamine deacetylase, EC 3.5.1.108
   H2O + UDP-3-O-(3-hydroxytetradecanoyl)-N-acetylglucosamine → Acetate + UDP-3-O-(3-hydroxytetradecanoyl)-D-glucosamine  (cytosol)

27. UDP-3-O-(3-hydroxymyristoyl)glucosamine acyltransferase, EC 2.3.1.191
   (R)-3-Hydroxytetradecanoyl-[acyl-carrier protein] + UDP-3-O-(3-hydroxytetradecanoyl)-D-glucosamine → acyl carrier protein + H+ + UDP-2,3-bis(3-hydroxytetradecanoyl)glucosamine  (cytosol)
   Genes: SDB_RS02910

28. Lipid A disaccaride synthase, EC 2.4.1.182
   2,3-Bis(3-hydroxytetradecanoyl)-beta-D-glucosaminyl 1-phosphate + UDP-2,3-bis(3-hydroxytetradecanoyl)glucosamine → H+ + Lipid A Disaccharide + UDP  (cytosol)
   Genes: SDB_RS02925

29. Tetraacyldisaccharide 4kinase, EC 2.7.1.130
   ATP + Lipid A Disaccharide → ADP + H+ + 2,3,23-Tetrakis(beta-hydroxymyristoyl)-D-glucosaminyl-1,6-beta-D-glucosamine 1,4-bisphosphate  (cytosol)
   Genes: SDB_RS02590

30. UDP-sugar hydrolase, EC 3.6.1.45
   H2O + UDP-2,3-bis(3-hydroxytetradecanoyl)glucosamine → 2 H+ + 2,3-Bis(3-hydroxytetradecanoyl)-beta-D-glucosaminyl 1-phosphate + UMP  (cytosol)
   Genes: SDB_RS08935